One subsystem of Lactobacillus paracasei strain L9 (Tjmoutinho/Lactobacillus), a genome-scale metabolic model of Lacticaseibacillus paracasei: 6 reactions and 1 gene.
The model file names no subsystems; reactions are grouped by the subsystem or pathway that their identifiers have in BiGG, VMH, KEGG or MetaCyc, so a group may be only a fragment of its pathway.

reaction | equation | compartment | EC | gene rule | PMID
hydroxycinnamoyl-CoA:anthocyanidin 3,5-diglucoside 5-O-glucoside-6'''-O-hydroxycinnamoyltransferase | 4-Coumaroyl-CoA + Pelargonin <=> CoA + Pelargonidin 3-O-beta-D-glucoside 5-O-(6-coumaroyl-beta-D-glucoside) | cytosol | 2.3.1.153 | 1597_._20_._peg_._2749 | -
hydroxycinnamoyl-CoA:anthocyanidin 3,5-diglucoside 5-O-glucoside-6'''-O-hydroxycinnamoyltransferase | Caffeoyl-CoA + Cyanin <=> CoA + Cyanidin 3-glucoside 5-caffeoylglucoside | cytosol | 2.3.1.153 | 1597_._20_._peg_._2749 | -
hydroxycinnamoyl-CoA:anthocyanidin 3,5-diglucoside 5-O-glucoside-6'''-O-hydroxycinnamoyltransferase | Caffeoyl-CoA + Delphin <=> CoA + Delphinidin 3-glucoside 5-caffoyl-glucoside | cytosol | 2.3.1.153 | 1597_._20_._peg_._2749 | -
hydroxycinnamoyl-CoA:anthocyanidin 3,5-diglucoside 5-O-glucoside-6'''-O-hydroxycinnamoyltransferase | 4-Coumaroyl-CoA + Delphin <=> CoA + Delphinidin 3-O-beta-D-glucoside 5-O-(6-coumaroyl-beta-D-glucoside) | cytosol | 2.3.1.153 | 1597_._20_._peg_._2749 | -
hydroxycinnamoyl-CoA:anthocyanidin 3,5-diglucoside 5-O-glucoside-6'''-O-hydroxycinnamoyltransferase | Caffeoyl-CoA + Pelargonin <=> CoA + Pelargonidin 3-glucoside 5-caffeoylglucoside | cytosol | 2.3.1.153 | 1597_._20_._peg_._2749 | -
hydroxycinnamoyl-CoA:anthocyanidin 3,5-diglucoside 5-O-glucoside-6'''-O-hydroxycinnamoyltransferase | 4-Coumaroyl-CoA + Cyanin <=> CoA + Cyanidin 3-O-beta-D-glucoside 5-O-(6-coumaroyl-beta-D-glucoside) | cytosol | 2.3.1.153 | 1597_._20_._peg_._2749 | -

Subsystem: Anthocyanin biosynthesis